Chloroalkane and chloroalkene degradation in Streptococcus dysgalactiae subsp. equisimilis (strain GGS_124)
Subsystem of Path2Models BMID000000141671, a genome-scale metabolic model of Streptococcus dysgalactiae subsp. equisimilis (strain GGS_124). It holds 2 reactions and 2 genes.
The model assigns no subsystems; reactions are grouped by the KEGG pathway of their KEGG reaction, so a group may be only a fragment of its pathway. Arrows are two-way because the pipeline did not curate directions.

reaction | equation | compartment | EC | gene rule | PMID
trans-3-Chloro-2-propene-1-ol:NAD+ oxidoreductase | H(+) + NADH(2-) + trans-3-Chloroallyl aldehyde <=> 3-chloroprop-2-en-1-ol + NAD(+) | intracellular | 1.1.1.1 | SDEG_0061 or SDEG_0062 | -
cis-3-chloro-2-propene-1-ol:NAD+ oxidoreductase | H(+) + NADH(2-) + cis-3-Chloroallyl aldehyde <=> cis-3-chloroprop-2-en-1-ol + NAD(+) | intracellular | 1.1.1.1 | SDEG_0061 or SDEG_0062 | -